Glycerophospholipid metabolism in Lachnospiraceae bacterium 1 4 56FAA
Subsystem of AGORA2 Lachnospiraceae bacterium 1 4 56FAA, a genome-scale metabolic model of Lachnospiraceae bacterium 1 4 56FAA, version 2.01. It holds 143 reactions and 15 genes.
Reactions are grouped by the subsystem they have in other AGORA2 strains.

reaction | equation | compartment | EC | gene rule | PMID
AIHPDCOATA: 14-methyl-hexa-decanoyl-ACP[acyl-carrier-protein] transferase | 14-methyl-hexa-decanoyl-ACP + CoA <-> acyl carrier protein + fa12coa,Anteiso-C17:0 CoA Anteisoheptadecanoyl-CoA | cytoplasm | 2.3.1.180 | HMPREF0988_RS01370 or HMPREF0988_RS10665 | -
2MBCOATA: 2-methylbutanoyl-CoA[acyl-carrier-protein] transferase | 2-methylbutanoyl-CoA(4-) + acyl carrier protein <-> 2-methylbutanoyl-ACP,2-methylbutyryl-ACP + CoA | cytoplasm | 2.3.1.180 | HMPREF0988_RS01370 or HMPREF0988_RS10665 | -
AIPDCOATA: 12-methyl-tetra-decanoyl-ACP[acyl-carrier-protein] transferase | 12-methyl-tetra-decanoyl-ACP + CoA <-> acyl carrier protein + fa4coa,Anteiso-C15:0 CoA Anteisopentadecanoyl-CoA | cytoplasm | 2.3.1.180 | HMPREF0988_RS01370 or HMPREF0988_RS10665 | -
IBCOATA: 2-methylpropionyl-CoA[acyl-carrier-protein] transferase | acyl carrier protein + isobutyryl-CoA(4-) <-> 2-methylpropionyl-ACP,isobutyryl-ACP + CoA | cytoplasm | 2.3.1.180 | HMPREF0988_RS10665 or HMPREF0988_RS01370 | -
IHDCOATA: 14-methyl-pentadecanoyl-ACP[acyl-carrier-protein] transferase | 14-methyl-pentadecanoyl-ACP + CoA <-> acyl carrier protein + fa6coa,Iso-C16:0 CoA Isohexadecanoyl-CoA | cytoplasm | 2.3.1.180 | HMPREF0988_RS01370 or HMPREF0988_RS10665 | -
IHPDCOATA: 15-methyl-hexa-decanoyl-ACP[acyl-carrier-protein] transferase | 15-methyl-hexa-decanoyl-ACP + CoA <-> acyl carrier protein + fa11coa, Iso-C17:0 CoA Isoheptadecanoyl-CoA | cytoplasm | 2.3.1.180 | HMPREF0988_RS01370 or HMPREF0988_RS10665 | -
IPDCOATA: 13-methyl-tetra-decanoyl-ACP[acyl-carrier-protein] transferase | 13-methyl-tetra-decanoyl-ACP + CoA <-> acyl carrier protein + fa3coa,Iso-C15:0 CoA Isopentadecanoyl-CoA | cytoplasm | 2.3.1.180 | HMPREF0988_RS01370 or HMPREF0988_RS10665 | -
ITDCOATA: 12-methyl-tridecanoyl-ACP[acyl-carrier-protein] transferase | 12-methyl-tridecanoyl-ACP + CoA <-> acyl carrier protein + fa1coa,Iso-C14:0 CoA Isotetradecanoyl-CoA | cytoplasm | 2.3.1.180 | HMPREF0988_RS10665 or HMPREF0988_RS01370 | -
IVCOATA: 3-methylbutanoyl-CoA[acyl-carrier-protein] transferase | acyl carrier protein + Isovaleryl-CoA <-> 3-methylbutanoyl-ACP,isovaleryl-ACP + CoA | cytoplasm | 2.3.1.180 | HMPREF0988_RS01370 or HMPREF0988_RS10665 | -
PMTCOATA: hexadecanoyl-ACP[acyl-carrier-protein] transferase | CoA + Palmitoyl-ACP (n-C16:0ACP) <-> acyl carrier protein + Palmitoyl-CoA (n-C16:0CoA) | cytoplasm | 2.3.1.180 | HMPREF0988_RS01370 or HMPREF0988_RS10665 | -
STCOATA: stearyl-ACP[acyl-carrier-protein] transferase | CoA + Octadecanoyl-ACP (n-C18:0ACP) <-> acyl carrier protein + Stearoyl-CoA (n-C18:0CoA) | cytoplasm | 2.3.1.180 | HMPREF0988_RS01370 or HMPREF0988_RS10665 | -
TDCOATA: tetradecanoyl-ACP[acyl-carrier-protein] transferase | CoA + Myristoyl-ACP (n-C14:0ACP) <-> acyl carrier protein + Tetradecanoyl-CoA (n-C14:0CoA) | cytoplasm | 2.3.1.180 | HMPREF0988_RS01370 or HMPREF0988_RS10665 | -
ACOAAGPAT140: myristoyl-1-acylglycerol-3-phosphate O-acyltransferase | 1-tetradecanoyl-sn-glycerol 3-phosphate + Tetradecanoyl-CoA (n-C14:0CoA) -> CoA + 1,2-ditetradecanoyl-sn-glycerol 3-phosphate | cytoplasm | 2.3.1.51 | HMPREF0988_RS14535 | -
DASYN140: CDP-diacylglycerol synthetase (n-C14:0) | CTP + H+ + 1,2-ditetradecanoyl-sn-glycerol 3-phosphate -> CDP-1,2-ditetradecanoylglycerol + Diphosphate | cytoplasm | 2.7.7.41 | HMPREF0988_RS12745 | -
PGSA140: Phosphatidylglycerol synthase (n-C14:0) | CDP-1,2-ditetradecanoylglycerol + Glycerol 3-phosphate -> CMP + H+ + Phosphatidylglycerophosphate (ditetradecanoyl, n-C14:0) | cytoplasm | 2.7.8.5 | HMPREF0988_RS11050 or HMPREF0988_RS02145 | -
ACOAAGPAT180: stearoyl-1-acylglycerol-3-phosphate O-acyltransferase | 1-octadecanoyl-sn-glycerol 3-phosphate + Stearoyl-CoA (n-C18:0CoA) -> CoA + 1,2-dioctadecanoyl-sn-glycerol 3-phosphate | cytoplasm | 2.3.1.51 | HMPREF0988_RS14535 | -
DASYN180: CDP-diacylglycerol synthetase (n-C18:0) | CTP + H+ + 1,2-dioctadecanoyl-sn-glycerol 3-phosphate -> CDP-1,2-dioctadecanoylglycerol + Diphosphate | cytoplasm | 2.7.7.41 | HMPREF0988_RS12745 | -
PGSA180: Phosphatidylglycerol synthase (n-C18:0) | CDP-1,2-dioctadecanoylglycerol + Glycerol 3-phosphate -> CMP + H+ + Phosphatidylglycerophosphate (dioctadecanoyl, n-C18:0) | cytoplasm | 2.7.8.5 | HMPREF0988_RS11050 or HMPREF0988_RS02145 | -
PGPP180: phosphatidylglycerol phosphate phosphatase (n-C18:0) | H2O + Phosphatidylglycerophosphate (dioctadecanoyl, n-C18:0) -> Phosphatidylglycerol (dioctadecanoyl, n-C18:0) + phosphate | cytoplasm | 3.1.3.27 | - | -
CLPNS180: stearoyl-cardiolipin synthase | 2 Phosphatidylglycerol (dioctadecanoyl, n-C18:0) <-> cardiolipin (tetraoctadecanoyl, n-C18:0) + Glycerol | cytoplasm | 2.7.8.- | HMPREF0988_RS01850 or HMPREF0988_RS03860 | -
CLPNS140: myristoyl-cardiolipin synthase | 2 Phosphatidylglycerol (ditetradecanoyl, n-C14:0) <-> cardiolipin (tetratetradecanoyl, n-C14:0) + Glycerol | cytoplasm | 2.7.8.- | HMPREF0988_RS01850 or HMPREF0988_RS03860 | -
CLPNS160: palmitoyl-cardiolipin synthase | 2 Phosphatidylglycerol (dihexadecanoyl, n-C16:0) <-> cardiolipin (tetrahexadecanoyl, n-C16:0) + Glycerol | cytoplasm | 2.7.8.- | HMPREF0988_RS01850 or HMPREF0988_RS03860 | -
CLPNSAI15: anteisopentadecanoyl-cardiolipin synthase | 2 Phosphatidylglycerol (12-methyl-tetradecanoyl, anteiso-C15) <-> cardiolipin (12-methyl-tetradecanoyl, anteiso-C15) + Glycerol | cytoplasm | 2.7.8.- | HMPREF0988_RS03860 or HMPREF0988_RS01850 | -
CLPNSAI17: anteisoheptadecanoyl-cardiolipin synthase | 2 Phosphatidylglycerol (14-methyl-hexadecanoyl, anteiso-C17) <-> cardiolipin (14-methyl-hexadecanoyl, anteiso-C17) + Glycerol | cytoplasm | 2.7.8.- | HMPREF0988_RS01850 or HMPREF0988_RS03860 | -
CLPNSI14: isotetradecanoyl-cardiolipin synthase | 2 Phosphatidylglycerol (12-methyltridecanoyl, iso-C14) <-> cardiolipin (12-methyl-tridecanoyl, iso-C14) + Glycerol | cytoplasm | 2.7.8.- | HMPREF0988_RS01850 or HMPREF0988_RS03860 | -
CLPNSI15: isopentadecanoyl-cardiolipin synthase | 2 Phosphatidylglycerol (13-methyltetradecanoyl, iso-C15) <-> cardiolipin (13-methyl-tetradecanoyl, iso-C15) + Glycerol | cytoplasm | 2.7.8.- | HMPREF0988_RS01850 or HMPREF0988_RS03860 | -
CLPNSI16: isohexadecanoyl-cardiolipin synthase | 2 Phosphatidylglycerol (14-methylpentadecanoyl, iso-C16) <-> cardiolipin (14-methyl-pentadecanoyl, iso-C16) + Glycerol | cytoplasm | 2.7.8.- | HMPREF0988_RS03860 or HMPREF0988_RS01850 | -
CLPNSI17: isoheptadecanoyl-cardiolipin synthase | 2 Phosphatidylglycerol (15-methyl-hexadecanoyl, iso-C17) <-> cardiolipin (15-methyl-hexadecanoyl, iso-C17) + Glycerol | cytoplasm | 2.7.8.- | HMPREF0988_RS01850 or HMPREF0988_RS03860 | -
GLYK: Glycerol Kinase | ATP + Glycerol -> ADP + Glycerol 3-phosphate + H+ | cytoplasm | 2.7.1.30 | HMPREF0988_RS05690 or HMPREF0988_RS10055 | -
G3PAT120: glycerol-3-phosphate acyltransferase (C12:0) | Dodecanoyl-ACP (n-C12:0ACP) + Glycerol 3-phosphate -> 1-acyl-sn-glycerol 3-phosphate(2-) + acyl carrier protein | cytoplasm | 2.3.1.15 | HMPREF0988_RS11155 and HMPREF0988_RS11200 | -
AGPAT120: 1-tetradecanoyl-sn-glycerol 3-phosphate O-acyltransferase (n-C12:0) | 1-acyl-sn-glycerol 3-phosphate(2-) + Dodecanoyl-ACP (n-C12:0ACP) -> acyl carrier protein + 1,2-didodecanoyl-sn-glycerol 3-phosphate | cytoplasm | 2.3.1.51 | HMPREF0988_RS14535 | -
DASYN120: CDP-diacylglycerol synthetase (n-C12:0) | CTP + H+ + 1,2-didodecanoyl-sn-glycerol 3-phosphate -> CDP-1,2-didodecanoylglycerol + Diphosphate | cytoplasm | 2.7.7.41 | HMPREF0988_RS12745 | -
PGSA120: Phosphatidylglycerol synthase (n-C12:0) | CDP-1,2-didodecanoylglycerol + Glycerol 3-phosphate -> CMP + H+ + Phosphatidylglycerophosphate (didodecanoyl, n-C12:0) | cytoplasm | 2.7.8.5 | HMPREF0988_RS02145 or HMPREF0988_RS11050 | -
LPLIPAL1A120: Lysophospholipase L1 (2-acylglycerophosphotidate, n-C12:0) | 1-acyl-sn-glycerol 3-phosphate(2-) + H2O -> laurate + Glycerol 3-phosphate + H+ | cytoplasm | 3.1.1.5 | HMPREF0988_RS04970 | -
G3PAT140: glycerol-3-phosphate acyltransferase (C14:0) | Glycerol 3-phosphate + Myristoyl-ACP (n-C14:0ACP) -> 1-tetradecanoyl-sn-glycerol 3-phosphate + acyl carrier protein | cytoplasm | 2.3.1.15 | HMPREF0988_RS11155 and HMPREF0988_RS11200 | -
AGPAT140: 1-tetradecanoyl-sn-glycerol 3-phosphate O-acyltransferase (n-C14:0) | 1-tetradecanoyl-sn-glycerol 3-phosphate + Myristoyl-ACP (n-C14:0ACP) -> acyl carrier protein + 1,2-ditetradecanoyl-sn-glycerol 3-phosphate | cytoplasm | 2.3.1.51 | HMPREF0988_RS14535 | -
LPLIPAL1A140: Lysophospholipase L1 (2-acylglycerophosphotidate, n-C14:0) | 1-tetradecanoyl-sn-glycerol 3-phosphate + H2O -> Glycerol 3-phosphate + H+ + tetradecanoate (n-C14:0) | cytoplasm | 3.1.1.5 | HMPREF0988_RS04970 | -
G3PAT141: glycerol-3-phosphate acyltransferase (C14:1) | Glycerol 3-phosphate + cis-tetradec-7-enoyl-[acyl-carrier protein] (n-C14:1) -> 1-tetradec-7-enoyl-sn-glycerol 3-phosphate + acyl carrier protein | cytoplasm | 2.3.1.15 | HMPREF0988_RS11155 and HMPREF0988_RS11200 | -
AGPAT141: 1-tetradec-7-enoyl-sn-glycerol 3-phosphate O-acyltransferase (n-C14:1) | 1-tetradec-7-enoyl-sn-glycerol 3-phosphate + cis-tetradec-7-enoyl-[acyl-carrier protein] (n-C14:1) -> acyl carrier protein + 1,2-ditetradec-7-enoyl-sn-glycerol 3-phosphate | cytoplasm | 2.3.1.51 | HMPREF0988_RS14535 | -
DASYN141: CDP-diacylglycerol synthetase (n-C14:1) | CTP + H+ + 1,2-ditetradec-7-enoyl-sn-glycerol 3-phosphate -> CDP-1,2-ditetradec-7-enoylglycerol + Diphosphate | cytoplasm | 2.7.7.41 | HMPREF0988_RS12745 | -
PGSA141: Phosphatidylglycerol synthase (n-C14:1) | CDP-1,2-ditetradec-7-enoylglycerol + Glycerol 3-phosphate -> CMP + H+ + Phosphatidylglycerophosphate (ditetradec-7-enoyl, n-C14:1) | cytoplasm | 2.7.8.5 | HMPREF0988_RS11050 or HMPREF0988_RS02145 | -
LPLIPAL1A141: Lysophospholipase L1 (2-acylglycerophosphotidate, n-C14:1) | 1-tetradec-7-enoyl-sn-glycerol 3-phosphate + H2O -> Glycerol 3-phosphate + H+ + tetradecenoate (n-C14:1) | cytoplasm | 3.1.1.5 | HMPREF0988_RS04970 | -
G3PAT160: glycerol-3-phosphate acyltransferase (C16:0) | Glycerol 3-phosphate + Palmitoyl-ACP (n-C16:0ACP) -> 1-hexadecanoyl-sn-glycerol 3-phosphate + acyl carrier protein | cytoplasm | 2.3.1.15 | HMPREF0988_RS11200 and HMPREF0988_RS11155 | -
ACOAAGPAT160: palmitoyl-1-acylglycerol-3-phosphate O-acyltransferase | 1-hexadecanoyl-sn-glycerol 3-phosphate + Palmitoyl-CoA (n-C16:0CoA) -> CoA + 1,2-dihexadecanoyl-sn-glycerol 3-phosphate | cytoplasm | 2.3.1.51 | HMPREF0988_RS14535 | -
DASYN160: CDP-diacylglycerol synthetase (n-C16:0) | CTP + H+ + 1,2-dihexadecanoyl-sn-glycerol 3-phosphate -> CDP-1,2-dihexadecanoylglycerol + Diphosphate | cytoplasm | 2.7.7.41 | HMPREF0988_RS12745 | -
PGSA160: Phosphatidylglycerol synthase (n-C16:0) | CDP-1,2-dihexadecanoylglycerol + Glycerol 3-phosphate -> CMP + H+ + Phosphatidylglycerophosphate (dihexadecanoyl, n-C16:0) | cytoplasm | 2.7.8.5 | HMPREF0988_RS02145 or HMPREF0988_RS11050 | -
AGPAT160: 1-hexadecanoyl-sn-glycerol 3-phosphate O-acyltransferase (n-C16:0) | 1-hexadecanoyl-sn-glycerol 3-phosphate + Palmitoyl-ACP (n-C16:0ACP) -> acyl carrier protein + 1,2-dihexadecanoyl-sn-glycerol 3-phosphate | cytoplasm | 2.3.1.51 | HMPREF0988_RS14535 | -
LPLIPAL1A160: Lysophospholipase L1 (2-acylglycerophosphotidate, n-C16:0) | 1-hexadecanoyl-sn-glycerol 3-phosphate + H2O -> Glycerol 3-phosphate + H+ + Hexadecanoate (n-C16:0) | cytoplasm | 3.1.1.5 | HMPREF0988_RS04970 | -
G3PAT161: glycerol-3-phosphate acyltransferase (C16:1) | Glycerol 3-phosphate + cis-hexadec-9-enoyl-[acyl-carrier protein] (n-C16:1) -> 1-hexadec-9-enoyl-sn-glycerol 3-phosphate + acyl carrier protein | cytoplasm | 2.3.1.15 | HMPREF0988_RS11200 and HMPREF0988_RS11155 | -
AGPAT161: 1-hexadec-7-enoyl-sn-glycerol 3-phosphate O-acyltransferase (n-C16:1) | 1-hexadec-9-enoyl-sn-glycerol 3-phosphate + cis-hexadec-9-enoyl-[acyl-carrier protein] (n-C16:1) -> acyl carrier protein + 1,2-dihexadec-9-enoyl-sn-glycerol 3-phosphate | cytoplasm | 2.3.1.51 | HMPREF0988_RS14535 | -
DASYN161: CDP-diacylglycerol synthetase (n-C16:1) | CTP + H+ + 1,2-dihexadec-9-enoyl-sn-glycerol 3-phosphate -> CDP-1,2-dihexadec-9-enoylglycerol + Diphosphate | cytoplasm | 2.7.7.41 | HMPREF0988_RS12745 | -
PGSA161: Phosphatidylglycerol synthase (n-C16:1) | CDP-1,2-dihexadec-9-enoylglycerol + Glycerol 3-phosphate -> CMP + H+ + Phosphatidylglycerophosphate (dihexadec-9-enoyl, n-C16:1) | cytoplasm | 2.7.8.5 | HMPREF0988_RS02145 or HMPREF0988_RS11050 | -
LPLIPAL1A161: Lysophospholipase L1 (2-acylglycerophosphotidate, n-C16:1) | 1-hexadec-9-enoyl-sn-glycerol 3-phosphate + H2O -> Glycerol 3-phosphate + H+ + Hexadecenoate (n-C16:1) | cytoplasm | 3.1.1.5 | HMPREF0988_RS04970 | -
G3PAT180: glycerol-3-phosphate acyltransferase (C18:0) | Glycerol 3-phosphate + Octadecanoyl-ACP (n-C18:0ACP) -> 1-octadecanoyl-sn-glycerol 3-phosphate + acyl carrier protein | cytoplasm | 2.3.1.15 | HMPREF0988_RS11200 and HMPREF0988_RS11155 | -
AGPAT180: 1-octadecanoyl-sn-glycerol 3-phosphate O-acyltransferase (n-C18:0) | 1-octadecanoyl-sn-glycerol 3-phosphate + Octadecanoyl-ACP (n-C18:0ACP) -> acyl carrier protein + 1,2-dioctadecanoyl-sn-glycerol 3-phosphate | cytoplasm | 2.3.1.51 | HMPREF0988_RS14535 | -
LPLIPAL1A180: Lysophospholipase L1 (2-acylglycerophosphotidate, n-C18:0) | 1-octadecanoyl-sn-glycerol 3-phosphate + H2O -> Glycerol 3-phosphate + H+ + octadecanoate (n-C18:0) | cytoplasm | 3.1.1.5 | HMPREF0988_RS04970 | -
G3PAT181: glycerol-3-phosphate acyltransferase (C18:1) | Glycerol 3-phosphate + cis-octadec-11-enoyl-[acyl-carrier protein] (n-C18:1) -> 1-octadec-11-enoyl-sn-glycerol 3-phosphate + acyl carrier protein | cytoplasm | 2.3.1.15 | HMPREF0988_RS11155 and HMPREF0988_RS11200 | -
AGPAT181: 1-octadec-7-enoyl-sn-glycerol 3-phosphate O-acyltransferase (n-C18:1) | 1-octadec-11-enoyl-sn-glycerol 3-phosphate + cis-octadec-11-enoyl-[acyl-carrier protein] (n-C18:1) -> acyl carrier protein + 1,2-dioctadec-11-enoyl-sn-glycerol 3-phosphate | cytoplasm | 2.3.1.51 | HMPREF0988_RS14535 | -
DASYN181: CDP-diacylglycerol synthetase (n-C18:1) | CTP + H+ + 1,2-dioctadec-11-enoyl-sn-glycerol 3-phosphate -> CDP-1,2-dioctadec-11-enoylglycerol + Diphosphate | cytoplasm | 2.7.7.41 | HMPREF0988_RS12745 | -
PGSA181: Phosphatidylglycerol synthase (n-C18:1) | CDP-1,2-dioctadec-11-enoylglycerol + Glycerol 3-phosphate -> CMP + H+ + Phosphatidylglycerophosphate (dioctadec-11-enoyl, n-C18:1) | cytoplasm | 2.7.8.5 | HMPREF0988_RS11050 or HMPREF0988_RS02145 | -
LPLIPAL1A181: Lysophospholipase L1 (2-acylglycerophosphotidate, n-C18:1) | 1-octadec-11-enoyl-sn-glycerol 3-phosphate + H2O -> Glycerol 3-phosphate + H+ + octadecenoate (n-C18:1) | cytoplasm | 3.1.1.5 | HMPREF0988_RS04970 | -
G3PATAI15: anteisopentadecanoyl-glycerol-3-phosphate O-acyltransferase | fa4coa,Anteiso-C15:0 CoA Anteisopentadecanoyl-CoA + Glycerol 3-phosphate + H+ -> 1-anteisopentadecanoyl-sn-glycerol 3-phosphate (12-methyl-tetradecanoyl, anteiso-C15) + CoA | cytoplasm | 2.3.1.15 | HMPREF0988_RS11200 and HMPREF0988_RS11155 | -
ACOAAGPATAI15: anteisopentadecanoyl-1-acylglycerol-3-phosphate O-acyltransferase | 1-anteisopentadecanoyl-sn-glycerol 3-phosphate (12-methyl-tetradecanoyl, anteiso-C15) + fa4coa,Anteiso-C15:0 CoA Anteisopentadecanoyl-CoA -> CoA + H+ + 1,2-dianteisopentadecanoyl-sn-glycerol 3-phosphate (12-methyl-tetradecanoyl, anteiso-C15) | cytoplasm | 2.3.1.51 | HMPREF0988_RS14535 | -
DASYNAI15: anteisopentadecanoyl-phosphatidate cytidylyltransferase | CTP + H+ + 1,2-dianteisopentadecanoyl-sn-glycerol 3-phosphate (12-methyl-tetradecanoyl, anteiso-C15) -> CDP-1,2-dianteisopentadecanoylglycerol (12-methyl-tetradecanoyl, anteiso-C15) + Diphosphate | cytoplasm | 2.7.7.41 | HMPREF0988_RS12745 | -
PGSAAI15: anteisopentadecanoyl-CDPdiacylglycerolsn-glycerol-3-phosphate 3-phosphatidyltransferase | CDP-1,2-dianteisopentadecanoylglycerol (12-methyl-tetradecanoyl, anteiso-C15) + Glycerol 3-phosphate -> CMP + H+ + Phosphatidylglycerophosphate (12-methyl-tetradecanoyl, anteiso-C15) | cytoplasm | 2.7.8.5 | HMPREF0988_RS02145 or HMPREF0988_RS11050 | -
G3PATAI17: anteisoheptadecanoyl-glycerol-3-phosphate O-acyltransferase | fa12coa,Anteiso-C17:0 CoA Anteisoheptadecanoyl-CoA + Glycerol 3-phosphate -> 1-anteisoheptadecanoyl-sn-glycerol 3-phosphate (14-methyl-hexadecanoyl, anteiso-C17) + CoA | cytoplasm | 2.3.1.15 | HMPREF0988_RS11155 and HMPREF0988_RS11200 | -
ACOAAGPATAI17: anteisoheptadecanoyl-1-acylglycerol-3-phosphate O-acyltransferase | 1-anteisoheptadecanoyl-sn-glycerol 3-phosphate (14-methyl-hexadecanoyl, anteiso-C17) + fa12coa,Anteiso-C17:0 CoA Anteisoheptadecanoyl-CoA -> CoA + 1,2-dianteisoheptadecanoyl-sn-glycerol 3-phosphate (14-methyl-hexadecanoyl, anteiso-C17) | cytoplasm | 2.3.1.51 | HMPREF0988_RS14535 | -
DASYNAI17: anteisoheptadecanoyl-phosphatidate cytidylyltransferase | CTP + H+ + 1,2-dianteisoheptadecanoyl-sn-glycerol 3-phosphate (14-methyl-hexadecanoyl, anteiso-C17) -> CDP-1,2-dianteisoheptadecanoylglycerol (14-methyl-hexadecanoyl, anteiso-C17) + Diphosphate | cytoplasm | 2.7.7.41 | HMPREF0988_RS12745 | -
PGSAAI17: anteisoheptadecanoyl-CDPdiacylglycerolsn-glycerol-3-phosphate 3-phosphatidyltransferase | CDP-1,2-dianteisoheptadecanoylglycerol (14-methyl-hexadecanoyl, anteiso-C17) + Glycerol 3-phosphate -> CMP + H+ + Phosphatidylglycerophosphate (14-methyl-hexadecanoyl, anteiso-C17) | cytoplasm | 2.7.8.5 | HMPREF0988_RS11050 or HMPREF0988_RS02145 | -
PGPPAI17: anteisoheptadecanoyl-Phosphatidylglycerophosphate phosphohydrolase | H2O + Phosphatidylglycerophosphate (14-methyl-hexadecanoyl, anteiso-C17) -> Phosphatidylglycerol (14-methyl-hexadecanoyl, anteiso-C17) + phosphate | cytoplasm | 3.1.3.27 | - | -
PSSAAI17: anteisoheptadecanoyl-CDPdiacylglycerol-serine O-phosphatidyltransferase | CDP-1,2-dianteisoheptadecanoylglycerol (14-methyl-hexadecanoyl, anteiso-C17) + L-serine -> CMP + H+ + Phosphatidylserine (14-methyl-hexadecanoyl, anteiso-C17) | cytoplasm | 2.7.8.8 | - | -
PSDAI17: anteisoheptadecanoyl-phosphatidylserine decarboxylase | H+ + Phosphatidylserine (14-methyl-hexadecanoyl, anteiso-C17) -> CO2 + Phosphatidylethanolamine (14-methyl-hexadecanoyl, anteiso-C17) | cytoplasm | 4.1.1.65 | - | -
G3PATI14: isotetradecanoyl-glycerol-3-phosphate O-acyltransferase | Glycerol 3-phosphate + H+ + fa1coa,Iso-C14:0 CoA Isotetradecanoyl-CoA -> 1-isotetradecanoyl-sn-glycerol 3-phosphate (12-methyl-tridecanoyl, iso-C14) + CoA | cytoplasm | 2.3.1.15 | HMPREF0988_RS11200 and HMPREF0988_RS11155 | -
ACOAAGPATI14: isotetradecanoyl-1-acylglycerol-3-phosphate O-acyltransferase | 1-isotetradecanoyl-sn-glycerol 3-phosphate (12-methyl-tridecanoyl, iso-C14) + fa1coa,Iso-C14:0 CoA Isotetradecanoyl-CoA -> CoA + H+ + 1,2-diisotetradecanoyl-sn-glycerol 3-phosphate (12-methyl-tridecanoyl, iso-C14) | cytoplasm | 2.3.1.51 | HMPREF0988_RS14535 | -
DASYNI14: isotetradecanoyl-phosphatidate cytidylyltransferase | CTP + H+ + 1,2-diisotetradecanoyl-sn-glycerol 3-phosphate (12-methyl-tridecanoyl, iso-C14) -> CDP-1,2-diisotetradecanoylglycerol (12-methyl-tridecanoyl, iso-C14) + Diphosphate | cytoplasm | 2.7.7.41 | HMPREF0988_RS12745 | -
PGSAI14: isotetradecanoyl-CDPdiacylglycerolsn-glycerol-3-phosphate 3-phosphatidyltransferase | CDP-1,2-diisotetradecanoylglycerol (12-methyl-tridecanoyl, iso-C14) + Glycerol 3-phosphate -> CMP + H+ + Phosphatidylglycerophosphate (12-methyltridecanoyl, iso-C14) | cytoplasm | 2.7.8.5 | HMPREF0988_RS02145 or HMPREF0988_RS11050 | -
G3PATI15: isopentadecanoyl-glycerol-3-phosphate O-acyltransferase | Glycerol 3-phosphate + H+ + fa3coa,Iso-C15:0 CoA Isopentadecanoyl-CoA -> 1-isopentadecanoyl-sn-glycerol 3-phosphate (13-methyl-tetradecanoyl, iso-C15) + CoA | cytoplasm | 2.3.1.15 | HMPREF0988_RS11200 and HMPREF0988_RS11155 | -
ACOAAGPATI15: isopentadecanoyl-1-acylglycerol-3-phosphate O-acyltransferase | 1-isopentadecanoyl-sn-glycerol 3-phosphate (13-methyl-tetradecanoyl, iso-C15) + fa3coa,Iso-C15:0 CoA Isopentadecanoyl-CoA -> CoA + H+ + 1,2-diisopentadecanoyl-sn-glycerol 3-phosphate (13-methyl-tetradecanoyl, iso-C15) | cytoplasm | 2.3.1.51 | HMPREF0988_RS14535 | -
DASYNI15: isopentadecanoyl-phosphatidate cytidylyltransferase | CTP + H+ + 1,2-diisopentadecanoyl-sn-glycerol 3-phosphate (13-methyl-tetradecanoyl, iso-C15) -> CDP-1,2-diisopentadecanoylglycerol (13-methyl-tetradecanoyl, iso-C15) + Diphosphate | cytoplasm | 2.7.7.41 | HMPREF0988_RS12745 | -
PGSAI15: isopentadecanoyl-CDPdiacylglycerolsn-glycerol-3-phosphate 3-phosphatidyltransferase | CDP-1,2-diisopentadecanoylglycerol (13-methyl-tetradecanoyl, iso-C15) + Glycerol 3-phosphate -> CMP + H+ + Phosphatidylglycerophosphate (13-methyltetradecanoyl, iso-C15) | cytoplasm | 2.7.8.5 | HMPREF0988_RS02145 or HMPREF0988_RS11050 | -
G3PATI16: isohexadecanoyl-glycerol-3-phosphate O-acyltransferase | Glycerol 3-phosphate + H+ + fa6coa,Iso-C16:0 CoA Isohexadecanoyl-CoA -> 1-isohexadecanoyl-sn-glycerol 3-phosphate (14-methyl-pentadecanoyl, iso-C16) + CoA | cytoplasm | 2.3.1.15 | HMPREF0988_RS11155 and HMPREF0988_RS11200 | -
ACOAAGPATI16: isohexadecanoyl-1-acylglycerol-3-phosphate O-acyltransferase | 1-isohexadecanoyl-sn-glycerol 3-phosphate (14-methyl-pentadecanoyl, iso-C16) + fa6coa,Iso-C16:0 CoA Isohexadecanoyl-CoA -> CoA + H+ + 1,2-diisohexadecanoyl-sn-glycerol 3-phosphate (14-methyl-pentadecanoyl, iso-C16) | cytoplasm | 2.3.1.51 | HMPREF0988_RS14535 | -
DASYNI16: isohexadecanoyl-phosphatidate cytidylyltransferase | CTP + H+ + 1,2-diisohexadecanoyl-sn-glycerol 3-phosphate (14-methyl-pentadecanoyl, iso-C16) -> CDP-1,2-diisohexadecanoylglycerol (14-methyl-pentadecanoyl, iso-C16) + Diphosphate | cytoplasm | 2.7.7.41 | HMPREF0988_RS12745 | -
PGSAI16: isohexadecanoyl-CDPdiacylglycerolsn-glycerol-3-phosphate 3-phosphatidyltransferase | CDP-1,2-diisohexadecanoylglycerol (14-methyl-pentadecanoyl, iso-C16) + Glycerol 3-phosphate -> CMP + H+ + Phosphatidylglycerophosphate (14-methylpentadecanoyl, iso-C16) | cytoplasm | 2.7.8.5 | HMPREF0988_RS02145 or HMPREF0988_RS11050 | -
G3PATI17: isoheptadecanoyl-glycerol-3-phosphate O-acyltransferase | Glycerol 3-phosphate + fa11coa, Iso-C17:0 CoA Isoheptadecanoyl-CoA -> 1-isoheptadecanoyl-sn-glycerol 3-phosphate (15-methyl-hexadecanoyl, iso-C17) + CoA | cytoplasm | 2.3.1.15 | HMPREF0988_RS11155 and HMPREF0988_RS11200 | -
ACOAAGPATI17: isoheptadecanoyl-1-acylglycerol-3-phosphate O-acyltransferase | 1-isoheptadecanoyl-sn-glycerol 3-phosphate (15-methyl-hexadecanoyl, iso-C17) + fa11coa, Iso-C17:0 CoA Isoheptadecanoyl-CoA -> CoA + 1,2-diisoheptadecanoyl-sn-glycerol 3-phosphate (15-methyl-hexadecanoyl, iso-C17) | cytoplasm | 2.3.1.51 | HMPREF0988_RS14535 | -
DASYNI17: isoheptadecanoyl-phosphatidate cytidylyltransferase | CTP + H+ + 1,2-diisoheptadecanoyl-sn-glycerol 3-phosphate (15-methyl-hexadecanoyl, iso-C17) -> CDP-1,2-diisoheptadecanoylglycerol (15-methyl-hexadecanoyl, iso-C17) + Diphosphate | cytoplasm | 2.7.7.41 | HMPREF0988_RS12745 | -
PGSAI17: isoheptadecanoyl-CDPdiacylglycerolsn-glycerol-3-phosphate 3-phosphatidyltransferase | CDP-1,2-diisoheptadecanoylglycerol (15-methyl-hexadecanoyl, iso-C17) + Glycerol 3-phosphate -> CMP + H+ + Phosphatidylglycerophosphate (15-methyl-hexadecanoyl, iso-C17) | cytoplasm | 2.7.8.5 | HMPREF0988_RS11050 or HMPREF0988_RS02145 | -
PGPPI17: isoheptadecanoyl-Phosphatidylglycerophosphate phosphohydrolase | H2O + Phosphatidylglycerophosphate (15-methyl-hexadecanoyl, iso-C17) -> Phosphatidylglycerol (15-methyl-hexadecanoyl, iso-C17) + phosphate | cytoplasm | 3.1.3.27 | - | -
PSSAI17: isoheptadecanoyl-CDPdiacylglycerol-serine O-phosphatidyltransferase | CDP-1,2-diisoheptadecanoylglycerol (15-methyl-hexadecanoyl, iso-C17) + L-serine -> CMP + H+ + Phosphatidylserine (15-methyl-hexadecanoyl, iso-C17) | cytoplasm | 2.7.8.8 | - | -
PSDI17: isoheptadecanoyl-phosphatidylserine decarboxylase | H+ + Phosphatidylserine (15-methyl-hexadecanoyl, iso-C17) -> CO2 + Phosphatidylethanolamine (15-methyl-hexadecanoyl, iso-C17) | cytoplasm | 4.1.1.65 | - | -
G3PCT: glycerol-3-phosphate cytidylyltransferase | CTP + Glycerol 3-phosphate + H+ -> CDPglycerol + Diphosphate | cytoplasm | 2.7.7.39 | - | -
PSSA180: Phosphatidylserine syntase (n-C18:0) | CDP-1,2-dioctadecanoylglycerol + L-serine -> CMP + H+ + phosphatidylserine (dioctadecanoyl, n-C18:0) | cytoplasm | 2.7.8.8 | - | -
PSD180: Phosphatidylserine decarboxylase (n-C18:0) | H+ + phosphatidylserine (dioctadecanoyl, n-C18:0) -> CO2 + phosphatidylethanolamine (dioctadecanoyl, n-C18:0) | cytoplasm | 4.1.1.65 | - | -
ALKP: Alkaline Phosphatase | Dihydroxyacetone phosphate + H2O -> glycerone + phosphate | cytoplasm | 3.1.3.1 | HMPREF0988_RS11950 | -
DAGK120: diacylglycerol kinase (n-C12:0) | 1,2-Diacyl-sn-glycerol (didodecanoyl, n-C12:0) + ATP -> ADP + H+ + 1,2-didodecanoyl-sn-glycerol 3-phosphate | cytoplasm | 2.7.1.107 | HMPREF0988_RS08825 | -
DAGK140: diacylglycerol kinase (n-C14:0) | 1,2-Diacyl-sn-glycerol (ditetradecanoyl, n-C14:0) + ATP -> ADP + H+ + 1,2-ditetradecanoyl-sn-glycerol 3-phosphate | cytoplasm | 2.7.1.107 | HMPREF0988_RS08825 | -
DAGK141: diacylglycerol kinase (n-C14:1) | 1,2-Diacyl-sn-glycerol (ditetradec-7-enoyl, n-C14:1) + ATP -> ADP + H+ + 1,2-ditetradec-7-enoyl-sn-glycerol 3-phosphate | cytoplasm | 2.7.1.107 | HMPREF0988_RS08825 | -
DAGK160: diacylglycerol kinase (n-C16:0) | 1,2-Diacyl-sn-glycerol (dihexadecanoyl, n-C16:0) + ATP -> ADP + H+ + 1,2-dihexadecanoyl-sn-glycerol 3-phosphate | cytoplasm | 2.7.1.107 | HMPREF0988_RS08825 | -
DAGK161: diacylglycerol kinase (n-C16:1) | 1,2-Diacyl-sn-glycerol (dihexadec-9-enoyl, n-C16:1) + ATP -> ADP + H+ + 1,2-dihexadec-9-enoyl-sn-glycerol 3-phosphate | cytoplasm | 2.7.1.107 | HMPREF0988_RS08825 | -
DAGK180: diacylglycerol kinase (n-C18:0) | 1,2-Diacyl-sn-glycerol (dioctadecanoyl, n-C18:0) + ATP -> ADP + H+ + 1,2-dioctadecanoyl-sn-glycerol 3-phosphate | cytoplasm | 2.7.1.107 | HMPREF0988_RS08825 | -
DAGK181: diacylglycerol kinase (n-C18:1) | 1,2-Diacyl-sn-glycerol (dioctadec-11-enoyl, n-C18:1) + ATP -> ADP + H+ + 1,2-dioctadec-11-enoyl-sn-glycerol 3-phosphate | cytoplasm | 2.7.1.107 | HMPREF0988_RS08825 | -
IAHDGK: anteisoheptadecanoyl-Diacylglycerol kinase | 1,2-Dianteisoheptadecanoyl-sn-glycerol + ATP -> ADP + H+ + 1,2-dianteisoheptadecanoyl-sn-glycerol 3-phosphate (14-methyl-hexadecanoyl, anteiso-C17) | cytoplasm | 2.7.1.107 | HMPREF0988_RS08825 | -
IAPDGK: anteisopentadecanoyl-Diacylglycerol kinase | 1,2-Dianteisopentadecanoyl-sn-glycerol + ATP -> ADP + H+ + 1,2-dianteisopentadecanoyl-sn-glycerol 3-phosphate (12-methyl-tetradecanoyl, anteiso-C15) | cytoplasm | 2.7.1.107 | HMPREF0988_RS08825 | -
IHDGK: isoheptadecanoyl-Diacylglycerol kinase | 1,2-Diisoheptadecanoyl-sn-glycerol + ATP -> ADP + H+ + 1,2-diisoheptadecanoyl-sn-glycerol 3-phosphate (15-methyl-hexadecanoyl, iso-C17) | cytoplasm | 2.7.1.107 | HMPREF0988_RS08825 | -
IHXDGK: isohexadecanoyl-Diacylglycerol kinase | 1,2-Diisohexadecanoyl-sn-glycerol + ATP -> ADP + H+ + 1,2-diisohexadecanoyl-sn-glycerol 3-phosphate (14-methyl-pentadecanoyl, iso-C16) | cytoplasm | 2.7.1.107 | HMPREF0988_RS08825 | -
IPDGK: isopentadecanoyl-Diacylglycerol kinase | 1,2-Diisopentadecanoyl-sn-glycerol + ATP -> ADP + H+ + 1,2-diisopentadecanoyl-sn-glycerol 3-phosphate (13-methyl-tetradecanoyl, iso-C15) | cytoplasm | 2.7.1.107 | HMPREF0988_RS08825 | -
ITDGK: isotetradecanoyl-Diacylglycerol kinase | 1,2-Diisotetradecanoyl-sn-glycerol + ATP -> ADP + H+ + 1,2-diisotetradecanoyl-sn-glycerol 3-phosphate (12-methyl-tridecanoyl, iso-C14) | cytoplasm | 2.7.1.107 | HMPREF0988_RS08825 | -
LPLIPAL1E120: Lysophospholipase L1 (2-acylglycerophosphoethanolamine, n-C12:0) | 1-Acyl-sn-glycero-3-phosphoethanolamine (n-C12:0) + H2O -> laurate + sn-Glycero-3-phosphoethanolamine + H+ | cytoplasm | 3.1.1.5 | HMPREF0988_RS04970 | -
LPLIPAL1E140: Lysophospholipase L1 (2-acylglycerophosphoethanolamine, n-C14:0) | 1-Acyl-sn-glycero-3-phosphoethanolamine (n-C14:0) + H2O -> sn-Glycero-3-phosphoethanolamine + H+ + tetradecanoate (n-C14:0) | cytoplasm | 3.1.1.5 | HMPREF0988_RS04970 | -
LPLIPAL1E141: Lysophospholipase L1 (2-acylglycerophosphoethanolamine, n-C14:1) | 1-Acyl-sn-glycero-3-phosphoethanolamine (n-C14:1) + H2O -> sn-Glycero-3-phosphoethanolamine + H+ + tetradecenoate (n-C14:1) | cytoplasm | 3.1.1.5 | HMPREF0988_RS04970 | -
LPLIPAL1E160: Lysophospholipase L1 (2-acylglycerophosphoethanolamine, n-C16:0) | 1-Acyl-sn-glycero-3-phosphoethanolamine (n-C16:0) + H2O -> sn-Glycero-3-phosphoethanolamine + H+ + Hexadecanoate (n-C16:0) | cytoplasm | 3.1.1.5 | HMPREF0988_RS04970 | -
LPLIPAL1E161: Lysophospholipase L1 (2-acylglycerophosphoethanolamine, n-C16:1) | 1-Acyl-sn-glycero-3-phosphoethanolamine (n-C16:1) + H2O -> sn-Glycero-3-phosphoethanolamine + H+ + Hexadecenoate (n-C16:1) | cytoplasm | 3.1.1.5 | HMPREF0988_RS04970 | -
LPLIPAL1E180: Lysophospholipase L1 (2-acylglycerophosphoethanolamine, n-C18:0) | 1-Acyl-sn-glycero-3-phosphoethanolamine (n-C18:0) + H2O -> sn-Glycero-3-phosphoethanolamine + H+ + octadecanoate (n-C18:0) | cytoplasm | 3.1.1.5 | HMPREF0988_RS04970 | -
LPLIPAL1E181: Lysophospholipase L1 (2-acylglycerophosphoethanolamine, n-C18:1) | 1-Acyl-sn-glycero-3-phosphoethanolamine (n-C18:1) + H2O -> sn-Glycero-3-phosphoethanolamine + H+ + octadecenoate (n-C18:1) | cytoplasm | 3.1.1.5 | HMPREF0988_RS04970 | -
LPLIPAL1G120: Lysophospholipase L1 (2-acylglycerophosphoglycerol, n-C12:0) | 1-Acyl-sn-glycero-3-phosphoglycerol (n-C12:0) + H2O -> laurate + Glycerophosphoglycerol + H+ | cytoplasm | 3.1.1.5 | HMPREF0988_RS04970 | -
LPLIPAL1G140: Lysophospholipase L1 (2-acylglycerophosphoglycerol, n-C14:0) | 1-Acyl-sn-glycero-3-phosphoglycerol (n-C14:0) + H2O -> Glycerophosphoglycerol + H+ + tetradecanoate (n-C14:0) | cytoplasm | 3.1.1.5 | HMPREF0988_RS04970 | -
LPLIPAL1G141: Lysophospholipase L1 (2-acylglycerophosphoglycerol, n-C14:1) | 1-Acyl-sn-glycero-3-phosphoglycerol (n-C14:1) + H2O -> Glycerophosphoglycerol + H+ + tetradecenoate (n-C14:1) | cytoplasm | 3.1.1.5 | HMPREF0988_RS04970 | -
LPLIPAL1G160: Lysophospholipase L1 (2-acylglycerophosphoglycerol, n-C16:0) | 1-Acyl-sn-glycero-3-phosphoglycerol (n-C16:0) + H2O -> Glycerophosphoglycerol + H+ + Hexadecanoate (n-C16:0) | cytoplasm | 3.1.1.5 | HMPREF0988_RS04970 | -
LPLIPAL1G161: Lysophospholipase L1 (2-acylglycerophosphoglycerol, n-C16:1) | 1-Acyl-sn-glycero-3-phosphoglycerol (n-C16:1) + H2O -> Glycerophosphoglycerol + H+ + Hexadecenoate (n-C16:1) | cytoplasm | 3.1.1.5 | HMPREF0988_RS04970 | -
LPLIPAL1G180: Lysophospholipase L1 (2-acylglycerophosphoglycerol, n-C18:0) | 1-Acyl-sn-glycero-3-phosphoglycerol (n-C18:0) + H2O -> Glycerophosphoglycerol + H+ + octadecanoate (n-C18:0) | cytoplasm | 3.1.1.5 | HMPREF0988_RS04970 | -
LPLIPAL1G181: Lysophospholipase L1 (2-acylglycerophosphoglycerol, n-C18:1) | 1-Acyl-sn-glycero-3-phosphoglycerol (n-C18:1) + H2O -> Glycerophosphoglycerol + H+ + octadecenoate (n-C18:1) | cytoplasm | 3.1.1.5 | HMPREF0988_RS04970 | -
LPLIPAL2A120: Lysophospholipase L2 (2-acylglycerophosphotidate, n-C12:0) | 2-dodecanoyl-sn-glycerol 3-phosphate + H2O -> laurate + Glycerol 3-phosphate + 2 H+ | cytoplasm | 3.1.1.5 | HMPREF0988_RS04970 | -
LPLIPAL2A140: Lysophospholipase L2 (2-acylglycerophosphotidate, n-C14:0) | 2-tetradecanoyl-sn-glycerol 3-phosphate + H2O -> Glycerol 3-phosphate + 2 H+ + tetradecanoate (n-C14:0) | cytoplasm | 3.1.1.5 | HMPREF0988_RS04970 | -
LPLIPAL2A141: Lysophospholipase L2 (2-acylglycerophosphotidate, n-C14:1) | 2-tetradec-7-enoyl-sn-glycerol 3-phosphate + H2O -> Glycerol 3-phosphate + 2 H+ + tetradecenoate (n-C14:1) | cytoplasm | 3.1.1.5 | HMPREF0988_RS04970 | -
LPLIPAL2A160: Lysophospholipase L2 (2-acylglycerophosphotidate, n-C16:0) | 2-hexadecanoyl-sn-glycerol 3-phosphate + H2O -> Glycerol 3-phosphate + 2 H+ + Hexadecanoate (n-C16:0) | cytoplasm | 3.1.1.5 | HMPREF0988_RS04970 | -
LPLIPAL2A161: Lysophospholipase L2 (2-acylglycerophosphotidate, n-C16:1) | 2-hexadec-9-enoyl-sn-glycerol 3-phosphate + H2O -> Glycerol 3-phosphate + 2 H+ + Hexadecenoate (n-C16:1) | cytoplasm | 3.1.1.5 | HMPREF0988_RS04970 | -
LPLIPAL2A180: Lysophospholipase L2 (2-acylglycerophosphotidate, n-C18:0) | 2-octadecanoyl-sn-glycerol 3-phosphate + H2O -> Glycerol 3-phosphate + 2 H+ + octadecanoate (n-C18:0) | cytoplasm | 3.1.1.5 | HMPREF0988_RS04970 | -
LPLIPAL2A181: Lysophospholipase L2 (2-acylglycerophosphotidate, n-C18:1) | 2-octadec-11-enoyl-sn-glycerol 3-phosphate + H2O -> Glycerol 3-phosphate + 2 H+ + octadecenoate (n-C18:1) | cytoplasm | 3.1.1.5 | HMPREF0988_RS04970 | -
LPLIPAL2E120: Lysophospholipase L2 (2-acylglycerophosphoethanolamine, n-C12:0) | 2-Acyl-sn-glycero-3-phosphoethanolamine (n-C12:0) + H2O -> laurate + sn-Glycero-3-phosphoethanolamine + H+ | cytoplasm | 3.1.1.5 | HMPREF0988_RS04970 | -
LPLIPAL2E140: Lysophospholipase L2 (2-acylglycerophosphoethanolamine, n-C14:0) | 2-Acyl-sn-glycero-3-phosphoethanolamine (n-C14:0) + H2O -> sn-Glycero-3-phosphoethanolamine + H+ + tetradecanoate (n-C14:0) | cytoplasm | 3.1.1.5 | HMPREF0988_RS04970 | -
LPLIPAL2E141: Lysophospholipase L2 (2-acylglycerophosphoethanolamine, n-C14:1) | 2-Acyl-sn-glycero-3-phosphoethanolamine (n-C14:1) + H2O -> sn-Glycero-3-phosphoethanolamine + H+ + tetradecenoate (n-C14:1) | cytoplasm | 3.1.1.5 | HMPREF0988_RS04970 | -
LPLIPAL2E160: Lysophospholipase L2 (2-acylglycerophosphoethanolamine, n-C16:0) | 2-Acyl-sn-glycero-3-phosphoethanolamine (n-C16:0) + H2O -> sn-Glycero-3-phosphoethanolamine + H+ + Hexadecanoate (n-C16:0) | cytoplasm | 3.1.1.5 | HMPREF0988_RS04970 | -
LPLIPAL2E161: Lysophospholipase L2 (2-acylglycerophosphoethanolamine, n-C16:1) | 2-Acyl-sn-glycero-3-phosphoethanolamine (n-C16:1) + H2O -> sn-Glycero-3-phosphoethanolamine + H+ + Hexadecenoate (n-C16:1) | cytoplasm | 3.1.1.5 | HMPREF0988_RS04970 | -
LPLIPAL2E180: Lysophospholipase L2 (2-acylglycerophosphoethanolamine, n-C18:0) | 2-Acyl-sn-glycero-3-phosphoethanolamine (n-C18:0) + H2O -> sn-Glycero-3-phosphoethanolamine + H+ + octadecanoate (n-C18:0) | cytoplasm | 3.1.1.5 | HMPREF0988_RS04970 | -
LPLIPAL2E181: Lysophospholipase L2 (2-acylglycerophosphoethanolamine, n-C18:1) | 2-Acyl-sn-glycero-3-phosphoethanolamine (n-C18:1) + H2O -> sn-Glycero-3-phosphoethanolamine + H+ + octadecenoate (n-C18:1) | cytoplasm | 3.1.1.5 | HMPREF0988_RS04970 | -
LPLIPAL2G120: Lysophospholipase L2 (2-acylglycerophosphoglycerol, n-C12:0) | 2-Acyl-sn-glycero-3-phosphoglycerol (n-C12:0) + H2O -> laurate + Glycerophosphoglycerol + H+ | cytoplasm | 3.1.1.5 | HMPREF0988_RS04970 | -
LPLIPAL2G140: Lysophospholipase L2 (2-acylglycerophosphoglycerol, n-C14:0) | 2-Acyl-sn-glycero-3-phosphoglycerol (n-C14:0) + H2O -> Glycerophosphoglycerol + H+ + tetradecanoate (n-C14:0) | cytoplasm | 3.1.1.5 | HMPREF0988_RS04970 | -
LPLIPAL2G141: Lysophospholipase L2 (2-acylglycerophosphoglycerol, n-C14:1) | 2-Acyl-sn-glycero-3-phosphoglycerol (n-C14:1) + H2O -> Glycerophosphoglycerol + H+ + tetradecenoate (n-C14:1) | cytoplasm | 3.1.1.5 | HMPREF0988_RS04970 | -
LPLIPAL2G160: Lysophospholipase L2 (2-acylglycerophosphoglycerol, n-C16:0) | 2-Acyl-sn-glycero-3-phosphoglycerol (n-C16:0) + H2O -> Glycerophosphoglycerol + H+ + Hexadecanoate (n-C16:0) | cytoplasm | 3.1.1.5 | HMPREF0988_RS04970 | -
LPLIPAL2G161: Lysophospholipase L2 (2-acylglycerophosphoglycerol, n-C16:1) | 2-Acyl-sn-glycero-3-phosphoglycerol (n-C16:1) + H2O -> Glycerophosphoglycerol + H+ + Hexadecenoate (n-C16:1) | cytoplasm | 3.1.1.5 | HMPREF0988_RS04970 | -
LPLIPAL2G180: Lysophospholipase L2 (2-acylglycerophosphoglycerol, n-C18:0) | 2-Acyl-sn-glycero-3-phosphoglycerol (n-C18:0) + H2O -> Glycerophosphoglycerol + H+ + octadecanoate (n-C18:0) | cytoplasm | 3.1.1.5 | HMPREF0988_RS04970 | -
LPLIPAL2G181: Lysophospholipase L2 (2-acylglycerophosphoglycerol, n-C18:1) | 2-Acyl-sn-glycero-3-phosphoglycerol (n-C18:1) + H2O -> Glycerophosphoglycerol + H+ + octadecenoate (n-C18:1) | cytoplasm | 3.1.1.5 | HMPREF0988_RS04970 | -

Genes: HMPREF0988_RS01370, HMPREF0988_RS10665, HMPREF0988_RS14535, HMPREF0988_RS11950, HMPREF0988_RS01850, HMPREF0988_RS03860, HMPREF0988_RS08825, HMPREF0988_RS12745, HMPREF0988_RS11155, HMPREF0988_RS11200, HMPREF0988_RS05690, HMPREF0988_RS10055, HMPREF0988_RS04970, HMPREF0988_RS02145, HMPREF0988_RS11050